A KEGG organism pathway
Organism: Paraburkholderia kirstenboschensis (Prokaryotes > Bacteria > Betaproteobacteria > Paraburkholderia)
Derived from the reference map by orthology, which does not show that the pathway is active here.

Reaction sequence 1:
Step 1: Pyruvate => (S)-2-Acetolactate. (S)-2-Acetolactate + CO2 <=> 2 Pyruvate (R00226, EC 2.2.1.6). Catalysed by acetolactate synthase I/II/III large subunit: RW095_34745, RW095_40295, RW095_40795; acetolactate synthase I/III small subunit: ilvN (RW095_40800).
Step 2: (S)-2-Acetolactate <=> 3-Hydroxy-3-methyl-2-oxobutanoic acid (R05071, EC 1.1.1.86). Catalysed by ketol-acid reductoisomerase: ilvC (RW095_40805).
Step 3: 3-Hydroxy-3-methyl-2-oxobutanoic acid => (R)-2,3-Dihydroxy-3-methylbutanoate. (R)-2,3-Dihydroxy-3-methylbutanoate + NADP+ <=> 3-Hydroxy-3-methyl-2-oxobutanoic acid + NADPH + H+ (R04440, EC 1.1.1.86). Catalysed by ketol-acid reductoisomerase: ilvC.
  Alternative to steps 2-3: (S)-2-Acetolactate => (R)-2,3-Dihydroxy-3-methylbutanoate. (R)-2,3-Dihydroxy-3-methylbutanoate + NADP+ <=> (S)-2-Acetolactate + NADPH + H+ (R04439, EC 1.1.1.86). Catalysed by ketol-acid reductoisomerase: ilvC.
Step 4: (R)-2,3-Dihydroxy-3-methylbutanoate => 3-Methyl-2-oxobutanoic acid. (R)-2,3-Dihydroxy-3-methylbutanoate <=> 3-Methyl-2-oxobutanoic acid + H2O (R04441, EC 4.2.1.9). Catalysed by dihydroxy-acid dehydratase: ilvD (RW095_09355), ilvD (RW095_39390).
Step 5: 3-Methyl-2-oxobutanoic acid <=> L-Valine. L-Valine + 2-Oxoglutarate <=> 3-Methyl-2-oxobutanoic acid + L-Glutamate (R01214, EC 2.6.1.42). Catalysed by branched-chain amino acid aminotransferase: RW095_32060.
Step 6: New starting compound: 2-Oxobutanoate => (S)-2-Aceto-2-hydroxybutanoate. Pyruvate + 2-Oxobutanoate <=> (S)-2-Aceto-2-hydroxybutanoate + CO2 (R08648, EC 2.2.1.6). Catalysed by acetolactate synthase I/II/III large subunit: RW095_34745, RW095_40295, RW095_40795; acetolactate synthase I/III small subunit: ilvN.
Step 7: (S)-2-Aceto-2-hydroxybutanoate <=> (R)-3-Hydroxy-3-methyl-2-oxopentanoate (R05069, EC 1.1.1.86). Catalysed by ketol-acid reductoisomerase: ilvC.
Step 8: (R)-3-Hydroxy-3-methyl-2-oxopentanoate => (R)-2,3-Dihydroxy-3-methylpentanoate. (R)-2,3-Dihydroxy-3-methylpentanoate + NADP+ <=> (R)-3-Hydroxy-3-methyl-2-oxopentanoate + NADPH + H+ (R05068, EC 1.1.1.86). Catalysed by ketol-acid reductoisomerase: ilvC.
Step 9: (R)-2,3-Dihydroxy-3-methylpentanoate => (S)-3-Methyl-2-oxopentanoic acid. (R)-2,3-Dihydroxy-3-methylpentanoate <=> (S)-3-Methyl-2-oxopentanoic acid + H2O (R05070, EC 4.2.1.9). Catalysed by dihydroxy-acid dehydratase: ilvD.
Step 10: (S)-3-Methyl-2-oxopentanoic acid <=> L-Isoleucine. L-Isoleucine + 2-Oxoglutarate <=> (S)-3-Methyl-2-oxopentanoic acid + L-Glutamate (R02199, EC 2.6.1.42). Catalysed by branched-chain amino acid aminotransferase: RW095_32060.

Reaction sequence 2:
Step 1: L-Aspartate => 4-Phospho-L-aspartate. ATP + L-Aspartate <=> ADP + 4-Phospho-L-aspartate (R00480, EC 2.7.2.4). Catalysed by aspartate kinase: RW095_25635.
Step 2: 4-Phospho-L-aspartate => L-Aspartate 4-semialdehyde. L-Aspartate 4-semialdehyde + Orthophosphate + NADP+ <=> 4-Phospho-L-aspartate + NADPH + H+ (R02291, EC 1.2.1.11). Catalysed by aspartate-semialdehyde dehydrogenase: asd (RW095_16130).
Step 3: L-Aspartate 4-semialdehyde => (2S,4S)-4-Hydroxy-2,3,4,5-tetrahydrodipicolinate. L-Aspartate 4-semialdehyde + Pyruvate <=> (2S,4S)-4-Hydroxy-2,3,4,5-tetrahydrodipicolinate + H2O (R10147, EC 4.3.3.7). Catalysed by 4-hydroxy-tetrahydrodipicolinate synthase: RW095_06445, RW095_14795, RW095_16630, dapA (RW095_18005), dapA (RW095_21935), dapA (RW095_25420).
Step 4: (2S,4S)-4-Hydroxy-2,3,4,5-tetrahydrodipicolinate => 2,3,4,5-Tetrahydrodipicolinate. 2,3,4,5-Tetrahydrodipicolinate + NAD+ + H2O <=> (2S,4S)-4-Hydroxy-2,3,4,5-tetrahydrodipicolinate + NADH + H+ (R04198, EC 1.17.1.8). Catalysed by 4-hydroxy-tetrahydrodipicolinate reductase: dapB (RW095_32565). Alternatively: 2,3,4,5-Tetrahydrodipicolinate + NADP+ + H2O <=> (2S,4S)-4-Hydroxy-2,3,4,5-tetrahydrodipicolinate + NADPH + H+ (R04199, EC 1.17.1.8). Catalysed by 4-hydroxy-tetrahydrodipicolinate reductase: dapB.
Step 5: 2,3,4,5-Tetrahydrodipicolinate => N-Succinyl-2-L-amino-6-oxoheptanedioate. Succinyl-CoA + 2,3,4,5-Tetrahydrodipicolinate + H2O <=> CoA + N-Succinyl-2-L-amino-6-oxoheptanedioate (R04365, EC 2.3.1.117). Catalysed by 2,3,4,5-tetrahydropyridine-2,6-dicarboxylate N-succinyltransferase: dapD (RW095_25875).
Step 6: N-Succinyl-2-L-amino-6-oxoheptanedioate => N-Succinyl-LL-2,6-diaminoheptanedioate. N-Succinyl-LL-2,6-diaminoheptanedioate + 2-Oxoglutarate <=> N-Succinyl-2-L-amino-6-oxoheptanedioate + L-Glutamate (R04475, EC 2.6.1.17). Catalysed by acetylornithine/N-succinyldiaminopimelate aminotransferase: RW095_31255; N-succinyldiaminopimelate aminotransferase: dapC (RW095_25880).
Step 7: N-Succinyl-LL-2,6-diaminoheptanedioate => LL-2,6-Diaminoheptanedioate. N-Succinyl-LL-2,6-diaminoheptanedioate + H2O <=> Succinate + LL-2,6-Diaminoheptanedioate (R02734, EC 3.5.1.18). Catalysed by succinyl-diaminopimelate desuccinylase: dapE (RW095_25865).
Step 8: LL-2,6-Diaminoheptanedioate <=> meso-2,6-Diaminoheptanedioate (R02735, EC 5.1.1.7). Catalysed by diaminopimelate epimerase: dapF (RW095_35610).
Step 9: meso-2,6-Diaminoheptanedioate => L-Lysine. meso-2,6-Diaminoheptanedioate <=> L-Lysine + CO2 (R00451, EC 4.1.1.20). Catalysed by diaminopimelate decarboxylase: lysA (RW095_33660).

Reaction sequence 3:
Step 1: Phosphoenolpyruvate + D-Erythrose 4-phosphate => 2-Dehydro-3-deoxy-D-arabino-heptonate 7-phosphate. Phosphoenolpyruvate + D-Erythrose 4-phosphate + H2O <=> 2-Dehydro-3-deoxy-D-arabino-heptonate 7-phosphate + Orthophosphate (R01826, EC 2.5.1.54). Catalysed by 3-deoxy-7-phosphoheptulonate synthase: RW095_18550, aroG (RW095_37570).
Step 2: 2-Dehydro-3-deoxy-D-arabino-heptonate 7-phosphate => 3-Dehydroquinate. 2-Dehydro-3-deoxy-D-arabino-heptonate 7-phosphate <=> 3-Dehydroquinate + Orthophosphate (R03083, EC 4.2.3.4). Catalysed by 3-dehydroquinate synthase: aroB (RW095_33615).
Step 3: 3-Dehydroquinate => 3-Dehydroshikimate. 3-Dehydroquinate <=> 3-Dehydroshikimate + H2O (R03084, EC 4.2.1.10). Catalysed by 3-dehydroquinate dehydratase II: aroQ (RW095_10995), RW095_16725, aroQ (RW095_17170), aroQ (RW095_32735).
Step 4: 3-Dehydroshikimate => Shikimate. Shikimate + NADP+ <=> 3-Dehydroshikimate + NADPH + H+ (R02413, EC 1.1.1.25). Catalysed by shikimate dehydrogenase: aroE (RW095_17160), aroE (RW095_32705).
Step 5: Shikimate => Shikimate 3-phosphate. ATP + Shikimate <=> ADP + Shikimate 3-phosphate (R02412, EC 2.7.1.71). Catalysed by shikimate kinase: RW095_33620.
Step 6: Shikimate 3-phosphate => 5-O-(1-Carboxyvinyl)-3-phosphoshikimate. Phosphoenolpyruvate + Shikimate 3-phosphate <=> Orthophosphate + 5-O-(1-Carboxyvinyl)-3-phosphoshikimate (R03460, EC 2.5.1.19). Catalysed by 3-phosphoshikimate 1-carboxyvinyltransferase: aroA (RW095_23360).
Step 7: 5-O-(1-Carboxyvinyl)-3-phosphoshikimate => Chorismate. 5-O-(1-Carboxyvinyl)-3-phosphoshikimate <=> Chorismate + Orthophosphate (R01714, EC 4.2.3.5). Catalysed by chorismate synthase: aroC (RW095_24440).

Reaction sequence 4 (genes listed for only part of it):
Step 1: 5-Phospho-alpha-D-ribose 1-diphosphate => 1-(5-Phospho-D-ribosyl)-ATP. 1-(5-Phospho-D-ribosyl)-ATP + Diphosphate <=> ATP + 5-Phospho-alpha-D-ribose 1-diphosphate (R01071, EC 2.4.2.17). Catalysed by ATP phosphoribosyltransferase: hisG (RW095_33445); ATP phosphoribosyltransferase regulatory subunit: RW095_25505.
Step 2: 1-(5-Phospho-D-ribosyl)-ATP => Phosphoribosyl-AMP. 1-(5-Phospho-D-ribosyl)-ATP + H2O <=> Phosphoribosyl-AMP + Diphosphate (R04035, EC 3.6.1.31). Catalysed by phosphoribosyl-ATP pyrophosphohydrolase: RW095_33400.
Step 3: Phosphoribosyl-AMP => 5-(5-Phospho-D-ribosylaminoformimino)-1-(5-phosphoribosyl)-imidazole-4-carboxamide. Phosphoribosyl-AMP + H2O <=> 5-(5-Phospho-D-ribosylaminoformimino)-1-(5-phosphoribosyl)-imidazole-4-carboxamide (R04037, EC 3.5.4.19). Catalysed by phosphoribosyl-AMP cyclohydrolase: hisI (RW095_33405).
Step 4: 5-(5-Phospho-D-ribosylaminoformimino)-1-(5-phosphoribosyl)-imidazole-4-carboxamide <=> N-(5'-Phospho-D-1'-ribulosylformimino)-5-amino-1-(5''-phospho-D-ribosyl)-4-imidazolecarboxamide (R04640, EC 5.3.1.16). Catalysed by phosphoribosylformimino-5-aminoimidazole carboxamide ribotide isomerase: RW095_18690, hisA (RW095_33415).
Step 5: N-(5'-Phospho-D-1'-ribulosylformimino)-5-amino-1-(5''-phospho-D-ribosyl)-4-imidazolecarboxamide => D-erythro-1-(Imidazol-4-yl)glycerol 3-phosphate. N-(5'-Phospho-D-1'-ribulosylformimino)-5-amino-1-(5''-phospho-D-ribosyl)-4-imidazolecarboxamide + L-Glutamine <=> D-erythro-1-(Imidazol-4-yl)glycerol 3-phosphate + 1-(5'-Phosphoribosyl)-5-amino-4-imidazolecarboxamide + L-Glutamate (R04558, EC 4.3.2.10). Catalysed by imidazole glycerol-phosphate synthase subunit HisF: hisF (RW095_33410); imidazole glycerol-phosphate synthase subunit HisH: hisH (RW095_33420).
Step 6: D-erythro-1-(Imidazol-4-yl)glycerol 3-phosphate => 3-(Imidazol-4-yl)-2-oxopropyl phosphate. D-erythro-1-(Imidazol-4-yl)glycerol 3-phosphate <=> 3-(Imidazol-4-yl)-2-oxopropyl phosphate + H2O (R03457, EC 4.2.1.19). Catalysed by imidazoleglycerol-phosphate dehydratase: hisB (RW095_33430).
Step 7: 3-(Imidazol-4-yl)-2-oxopropyl phosphate => L-Histidinol phosphate. L-Histidinol phosphate + 2-Oxoglutarate <=> 3-(Imidazol-4-yl)-2-oxopropyl phosphate + L-Glutamate (R03243, EC 2.6.1.9). Catalysed by histidinol-phosphate aminotransferase: hisC (RW095_23350), hisC (RW095_33435), hisC (RW095_36865).
Step 8: L-Histidinol phosphate => L-Histidinol. Reaction R03013. No gene is listed for this step.
Step 9: L-Histidinol => L-Histidinal. L-Histidinol + NAD+ <=> L-Histidinal + NADH + H+ (R03012, EC 1.1.1.23). Catalysed by histidinol dehydrogenase: hisD (RW095_33440).
Step 10: L-Histidinal => L-Histidine. L-Histidinal + H2O + NAD+ <=> L-Histidine + NADH + H+ (R01163, EC 1.1.1.23). Catalysed by histidinol dehydrogenase: hisD.

Reaction sequence 5:
Step 1: Chorismate => Anthranilate. Chorismate + Ammonia <=> Anthranilate + Pyruvate + H2O (R00985, EC 4.1.3.27). Catalysed by anthranilate synthase component I: trpE (RW095_33130); anthranilate synthase component II: RW095_33135. Alternatively: Chorismate + L-Glutamine <=> Anthranilate + Pyruvate + L-Glutamate (R00986, EC 4.1.3.27). Catalysed by anthranilate synthase component I: trpE; anthranilate synthase component II: RW095_33135.
Step 2: Anthranilate => N-(5-Phospho-D-ribosyl)anthranilate. N-(5-Phospho-D-ribosyl)anthranilate + Diphosphate <=> Anthranilate + 5-Phospho-alpha-D-ribose 1-diphosphate (R01073, EC 2.4.2.18). Catalysed by anthranilate phosphoribosyltransferase: trpD (RW095_33140).
Step 3: N-(5-Phospho-D-ribosyl)anthranilate <=> 1-(2-Carboxyphenylamino)-1-deoxy-D-ribulose 5-phosphate (R03509, EC 5.3.1.24). Catalysed by phosphoribosylanthranilate isomerase: RW095_16145.
Step 4: 1-(2-Carboxyphenylamino)-1-deoxy-D-ribulose 5-phosphate => Indoleglycerol phosphate. 1-(2-Carboxyphenylamino)-1-deoxy-D-ribulose 5-phosphate <=> Indoleglycerol phosphate + CO2 + H2O (R03508, EC 4.1.1.48). Catalysed by indole-3-glycerol phosphate synthase: trpC (RW095_33145).
Step 5: Indoleglycerol phosphate => L-Tryptophan. L-Serine + Indoleglycerol phosphate <=> L-Tryptophan + D-Glyceraldehyde 3-phosphate + H2O (R02722, EC 4.2.1.20). Catalysed by tryptophan synthase alpha chain: trpA (RW095_16160); tryptophan synthase beta chain: trpB (RW095_16150).

Reaction sequence 6:
Step 1: L-Glutamate => N-Acetyl-L-glutamate. Acetyl-CoA + L-Glutamate <=> CoA + N-Acetyl-L-glutamate (R00259, EC 2.3.1.1). Catalysed by glutamate N-acetyltransferase / amino-acid N-acetyltransferase: argJ (RW095_32915); amino-acid N-acetyltransferase: argA (RW095_25085).
Step 2: N-Acetyl-L-glutamate => N-Acetyl-L-glutamate 5-phosphate. ATP + N-Acetyl-L-glutamate <=> ADP + N-Acetyl-L-glutamate 5-phosphate (R02649, EC 2.7.2.8). Catalysed by acetylglutamate kinase: argB (RW095_35550).
Step 3: N-Acetyl-L-glutamate 5-phosphate => N-Acetyl-L-glutamate 5-semialdehyde. N-Acetyl-L-glutamate 5-semialdehyde + Orthophosphate + NADP+ <=> N-Acetyl-L-glutamate 5-phosphate + NADPH + H+ (R03443, EC 1.2.1.38). Catalysed by N-acetyl-gamma-glutamyl-phosphate reductase: argC (RW095_34070).
Step 4: N-Acetyl-L-glutamate 5-semialdehyde => N-Acetylornithine. N-Acetylornithine + 2-Oxoglutarate <=> N-Acetyl-L-glutamate 5-semialdehyde + L-Glutamate (R02283, EC 2.6.1.11). Catalysed by acetylornithine/N-succinyldiaminopimelate aminotransferase: RW095_31255.
Step 5: N-Acetylornithine => L-Ornithine. N-Acetylornithine + H2O <=> Acetate + L-Ornithine (R00669, EC 3.5.1.16). Catalysed by acetylornithine deacetylase: argE (RW095_04985), argE (RW095_27560), argE (RW095_30665). Alternatively: N-Acetylornithine + L-Glutamate <=> L-Ornithine + N-Acetyl-L-glutamate (R02282, EC 2.3.1.35). Catalysed by glutamate N-acetyltransferase / amino-acid N-acetyltransferase: argJ.

Reaction sequence 7:
Step 1: Glycerone phosphate <=> D-Glyceraldehyde 3-phosphate. D-Glyceraldehyde 3-phosphate <=> Glycerone phosphate (R01015, EC 5.3.1.1). Catalysed by triosephosphate isomerase (TIM): tpiA (RW095_40865).
Step 2: D-Glyceraldehyde 3-phosphate <=> 3-Phospho-D-glyceroyl phosphate. D-Glyceraldehyde 3-phosphate + Orthophosphate + NAD+ <=> 3-Phospho-D-glyceroyl phosphate + NADH + H+ (R01061, EC 1.2.1.12). Catalysed by glyceraldehyde 3-phosphate dehydrogenase (phosphorylating): gap (RW095_32585).
Step 3: 3-Phospho-D-glyceroyl phosphate <=> 3-Phospho-D-glycerate. ATP + 3-Phospho-D-glycerate <=> ADP + 3-Phospho-D-glyceroyl phosphate (R01512, EC 2.7.2.3). Catalysed by phosphoglycerate kinase: RW095_32045.
Step 4: 3-Phospho-D-glycerate <=> 2-Phospho-D-glycerate. 2-Phospho-D-glycerate <=> 3-Phospho-D-glycerate (R01518, EC 5.4.2.11). Catalysed by 2,3-bisphosphoglycerate-dependent phosphoglycerate mutase: gpmA (RW095_36665); 2,3-bisphosphoglycerate-dependent phosphoglycerate mutase: RW095_32375.
Step 5: 2-Phospho-D-glycerate <=> Phosphoenolpyruvate. 2-Phospho-D-glycerate <=> Phosphoenolpyruvate + H2O (R00658, EC 4.2.1.11). Catalysed by enolase 1/2/3: eno (RW095_25360).
Step 6: Phosphoenolpyruvate => Pyruvate. ATP + Pyruvate <=> ADP + Phosphoenolpyruvate (R00200, EC 2.7.1.40). Catalysed by pyruvate kinase: pyk (RW095_32040).

Reaction sequence 8:
Step 1: L-Aspartate => 4-Phospho-L-aspartate. Reaction R00480 (RW095_25635), as in step 1 of reaction sequence 2.
Step 2: 4-Phospho-L-aspartate => L-Aspartate 4-semialdehyde. Reaction R02291 (asd), as in step 2 of reaction sequence 2.
Step 3: L-Aspartate 4-semialdehyde => L-Homoserine. L-Homoserine + NAD+ <=> L-Aspartate 4-semialdehyde + NADH + H+ (R01773, EC 1.1.1.3). Catalysed by homoserine dehydrogenase: RW095_27230. Alternatively: L-Homoserine + NADP+ <=> L-Aspartate 4-semialdehyde + NADPH + H+ (R01775, EC 1.1.1.3). Catalysed by homoserine dehydrogenase: RW095_27230.
Step 4: L-Homoserine => O-Phospho-L-homoserine. ATP + L-Homoserine <=> ADP + O-Phospho-L-homoserine (R01771, EC 2.7.1.39). Catalysed by homoserine kinase type II: RW095_16340.
Step 5: O-Phospho-L-homoserine => L-Threonine. O-Phospho-L-homoserine + H2O <=> L-Threonine + Orthophosphate (R01466, EC 4.2.3.1). Catalysed by threonine synthase: thrC (RW095_27235).

Reaction sequence 9:
Step 1: D-Fructose 6-phosphate + D-Glyceraldehyde 3-phosphate <=> D-Erythrose 4-phosphate + D-Xylulose 5-phosphate (R01067, EC 2.2.1.1). Catalysed by transketolase: RW095_12485, RW095_12490, tkt (RW095_18750), tkt (RW095_21255), tkt (RW095_32590).
Step 2: D-Erythrose 4-phosphate + D-Fructose 6-phosphate <=> Sedoheptulose 7-phosphate + D-Glyceraldehyde 3-phosphate. Sedoheptulose 7-phosphate + D-Glyceraldehyde 3-phosphate <=> D-Erythrose 4-phosphate + D-Fructose 6-phosphate (R08575, EC 2.2.1.2). Catalysed by transaldolase: tal (RW095_40195).
Step 3: Sedoheptulose 7-phosphate + D-Glyceraldehyde 3-phosphate <=> D-Ribose 5-phosphate + D-Xylulose 5-phosphate (R01641, EC 2.2.1.1). Catalysed by transketolase: RW095_12485, RW095_12490, tkt.
Step 4: D-Xylulose 5-phosphate <=> D-Ribulose 5-phosphate. D-Ribulose 5-phosphate <=> D-Xylulose 5-phosphate (R01529, EC 5.1.3.1). Catalysed by ribulose-phosphate 3-epimerase: rpe (RW095_18760), rpe (RW095_33120).
Step 5: D-Ribulose 5-phosphate <=> D-Ribose 5-phosphate. D-Ribose 5-phosphate <=> D-Ribulose 5-phosphate (R01056, EC 5.3.1.6). Catalysed by ribose 5-phosphate isomerase A: rpiA (RW095_26405).

Reaction sequence 10:
Step 1: 3-Phospho-D-glycerate <=> 3-Phosphonooxypyruvate. 3-Phospho-D-glycerate + NAD+ <=> 3-Phosphonooxypyruvate + NADH + H+ (R01513, EC 1.1.1.95). Catalysed by D-3-phosphoglycerate dehydrogenase / 2-oxoglutarate reductase: RW095_16985, RW095_35370.
Step 2: 3-Phosphonooxypyruvate <=> O-Phospho-L-serine. O-Phospho-L-serine + 2-Oxoglutarate <=> 3-Phosphonooxypyruvate + L-Glutamate (R04173, EC 2.6.1.52). Catalysed by phosphoserine aminotransferase: serC (RW095_02570), serC (RW095_23340), serC (RW095_38400).
Step 3: O-Phospho-L-serine => L-Serine. O-Phospho-L-serine + H2O <=> L-Serine + Orthophosphate (R00582, EC 3.1.3.3). Catalysed by phosphoserine phosphatase: serB (RW095_27465).

Reaction sequence 11:
Step 1: Chorismate <=> Prephenate (R01715, EC 5.4.99.5). Catalysed by chorismate mutase: RW095_22995; chorismate mutase / prephenate dehydratase: pheA (RW095_23345).
Step 2: Prephenate => Phenylpyruvate. Prephenate <=> Phenylpyruvate + H2O + CO2 (R01373, EC 4.2.1.51, 4.2.1.91). Catalysed by cyclohexadienyl dehydratase: RW095_34775; chorismate mutase / prephenate dehydratase: pheA.
Step 3: Phenylpyruvate => L-Phenylalanine. L-Phenylalanine + 2-Oxoglutarate <=> Phenylpyruvate + L-Glutamate (R00694, EC 2.6.1.57, 2.6.1.9). Catalysed by histidinol-phosphate aminotransferase: hisC; aromatic-amino-acid transaminase: RW095_21015, RW095_30920.

Reaction sequence 12:
Step 1: Chorismate => Prephenate. Reaction R01715 (RW095_22995, pheA), as in step 1 of reaction sequence 11.
Step 2: Prephenate => 3-(4-Hydroxyphenyl)pyruvate. Prephenate + NAD+ <=> 3-(4-Hydroxyphenyl)pyruvate + CO2 + NADH + H+ (R01728, EC 1.3.1.12). Catalysed by prephenate dehydrogenase: RW095_23355.
Step 3: 3-(4-Hydroxyphenyl)pyruvate => L-Tyrosine. L-Tyrosine + 2-Oxoglutarate <=> 3-(4-Hydroxyphenyl)pyruvate + L-Glutamate (R00734, EC 2.6.1.57, 2.6.1.9). Catalysed by histidinol-phosphate aminotransferase: hisC; aromatic-amino-acid transaminase: RW095_21015, RW095_30920.

Reaction sequence 13:
Step 1: Oxaloacetate + Acetyl-CoA => Citrate. Citrate + CoA <=> Acetyl-CoA + H2O + Oxaloacetate (R00351, EC 2.3.3.1, 2.3.3.5). Catalysed by citrate synthase: RW095_02060, gltA (RW095_15715), RW095_31470; 2-methylcitrate synthase: prpC (RW095_12235), prpC (RW095_15670).
Step 2: Citrate => Isocitrate. Citrate <=> cis-Aconitate + H2O (R01325, EC 4.2.1.3). Catalysed by aconitate hydratase: acnA (RW095_15655). Then: Isocitrate <=> cis-Aconitate + H2O (R01900, EC 4.2.1.3). Catalysed by aconitate hydratase: acnA. Alternatively: Citrate <=> Isocitrate (R01324, EC 4.2.1.3). Catalysed by aconitate hydratase: acnA.
Step 3: Isocitrate => 2-Oxoglutarate. Isocitrate + NADP+ <=> Oxalosuccinate + NADPH + H+ (R01899, EC 1.1.1.42). Catalysed by isocitrate dehydrogenase: RW095_13100, icd (RW095_31395). Then: Oxalosuccinate <=> 2-Oxoglutarate + CO2 (R00268, EC 1.1.1.42). Catalysed by isocitrate dehydrogenase: RW095_13100, icd. Alternatively: Isocitrate + NADP+ <=> 2-Oxoglutarate + CO2 + NADPH + H+ (R00267, EC 1.1.1.42). Catalysed by isocitrate dehydrogenase: RW095_13100, icd.

Reaction sequence 14:
Step 1: L-Glutamate => L-Glutamyl 5-phosphate. ATP + L-Glutamate <=> ADP + L-Glutamyl 5-phosphate (R00239, EC 2.7.2.11). Catalysed by glutamate 5-kinase: proB (RW095_32840).
Step 2: L-Glutamyl 5-phosphate => L-Glutamate 5-semialdehyde. L-Glutamate 5-semialdehyde + Orthophosphate + NADP+ <=> L-Glutamyl 5-phosphate + NADPH + H+ (R03313, EC 1.2.1.41). Catalysed by glutamate-5-semialdehyde dehydrogenase: RW095_32535.
Step 3: L-Glutamate 5-semialdehyde => (S)-1-Pyrroline-5-carboxylate. L-Glutamate 5-semialdehyde <=> (S)-1-Pyrroline-5-carboxylate + H2O (R03314). Non-enzymatic.
Step 4: (S)-1-Pyrroline-5-carboxylate => L-Proline. L-Proline + NADP+ <=> (S)-1-Pyrroline-5-carboxylate + NADPH + H+ (R01251, EC 1.5.1.2). Catalysed by pyrroline-5-carboxylate reductase: RW095_14780, proC (RW095_37520).

Reaction sequence 15:
Step 1: Carbamoyl phosphate + L-Ornithine => L-Citrulline. Carbamoyl phosphate + L-Ornithine <=> Orthophosphate + L-Citrulline (R01398, EC 2.1.3.3). Catalysed by ornithine carbamoyltransferase: argF (RW095_31610).
Step 2: L-Citrulline + L-Aspartate => N-(L-Arginino)succinate. ATP + L-Citrulline + L-Aspartate <=> AMP + Diphosphate + N-(L-Arginino)succinate (R01954, EC 6.3.4.5). Catalysed by argininosuccinate synthase: RW095_31615.
Step 3: N-(L-Arginino)succinate => L-Arginine + Fumarate. N-(L-Arginino)succinate <=> Fumarate + L-Arginine (R01086, EC 4.3.2.1). Catalysed by argininosuccinate lyase: argH (RW095_39735).

Reaction sequence 16 (genes listed for only part of it):
Step 1: L-Aspartate => 4-Phospho-L-aspartate. Reaction R00480 (RW095_25635), as in step 1 of reaction sequence 2.
Step 2: 4-Phospho-L-aspartate => L-Aspartate 4-semialdehyde. Reaction R02291 (asd), as in step 2 of reaction sequence 2.
Step 3: L-Aspartate 4-semialdehyde => L-Homoserine. Reaction R01773 (RW095_27230), as in step 3 of reaction sequence 8. Alternatively: Reaction R01775 (RW095_27230), as in step 3 of reaction sequence 8.
Step 4: L-Homoserine => O-Succinyl-L-homoserine. Succinyl-CoA + L-Homoserine <=> CoA + O-Succinyl-L-homoserine (R01777, EC 2.3.1.46). Catalysed by homoserine O-acetyltransferase/O-succinyltransferase: RW095_03975, RW095_08050, RW095_35535.
Step 5: O-Succinyl-L-homoserine => L-Cystathionine. Reaction R03260. No gene is listed for this step.
Step 6: From the product of step 3: L-Homoserine => O-Phospho-L-homoserine. Reaction R01771 (RW095_16340), as in step 4 of reaction sequence 8.
Step 7: O-Phospho-L-homoserine => L-Cystathionine. Reaction R13363. No gene is listed for this step.
Step 8: L-Cystathionine => L-Homocysteine. L-Cystathionine + H2O <=> L-Homocysteine + Ammonia + Pyruvate (R01286, EC 4.4.1.13). Catalysed by cysteine-S-conjugate beta-lyase: RW095_27455.
Step 9: L-Homocysteine => L-Methionine. 5-Methyltetrahydrofolate + L-Homocysteine <=> Tetrahydrofolate + L-Methionine (R00946, EC 2.1.1.13). Catalysed by 5-methyltetrahydrofolate--homocysteine methyltransferase: metH (RW095_36230), RW095_36235.

Reaction sequence 17 (genes listed for only part of it):
Step 1: Pyruvate => (R)-2-Methylmalate. Reaction R07399. No gene is listed for this step.
Step 2: (R)-2-Methylmalate => 2-Methylmaleate. (R)-2-Methylmalate <=> 2-Methylmaleate + H2O (R03896, EC 4.2.1.35). Catalysed by 3-isopropylmalate/(R)-2-methylmalate dehydratase large subunit: leuC (RW095_02080), leuC (RW095_16110); 3-isopropylmalate/(R)-2-methylmalate dehydratase small subunit: leuD (RW095_02085), leuD (RW095_16120).
Step 3: 2-Methylmaleate => D-erythro-3-Methylmalate. 2-Methylmaleate + H2O <=> D-erythro-3-Methylmalate (R03898, EC 4.2.1.35). Catalysed by 3-isopropylmalate/(R)-2-methylmalate dehydratase large subunit: leuC; 3-isopropylmalate/(R)-2-methylmalate dehydratase small subunit: leuD.
Step 4: D-erythro-3-Methylmalate => 2-Oxobutanoate. 2-Oxobutanoate + CO2 + NADH + H+ <=> D-erythro-3-Methylmalate + NAD+ (R00994, EC 1.1.1.85). Catalysed by 3-isopropylmalate dehydrogenase: leuB (RW095_16125).

Further reactions:
  N-Acetyl-L-citrulline => L-Citrulline. N-Acetyl-L-citrulline + H2O <=> Acetate + L-Citrulline (R09107, EC 3.5.1.16). Catalysed by acetylornithine deacetylase: argE.
  L-Threonine => 2-Oxobutanoate. L-Threonine <=> 2-Oxobutanoate + Ammonia (R00996, EC 4.3.1.19). Catalysed by threonine dehydratase: RW095_27555, ilvA (RW095_28835), ilvA (RW095_37155).
  L-Methionine => S-Adenosyl-L-methionine. Orthophosphate + Diphosphate + S-Adenosyl-L-methionine <=> ATP + L-Methionine + H2O (R00177, EC 2.5.1.6). Catalysed by S-adenosylmethionine synthetase: metK (RW095_35620).
  S-Adenosyl-L-homocysteine => S-Ribosyl-L-homocysteine. S-Adenosyl-L-homocysteine + H2O <=> S-Ribosyl-L-homocysteine + Adenine (R00194, EC 3.2.2.9). Catalysed by adenosylhomocysteine nucleosidase: RW095_24340.
  D-Fructose 1,6-bisphosphate <=> D-Glyceraldehyde 3-phosphate. D-Fructose 1,6-bisphosphate <=> Glycerone phosphate + D-Glyceraldehyde 3-phosphate (R01068, EC 4.1.2.13). Catalysed by fructose-bisphosphate aldolase, class I: RW095_21360; fructose-bisphosphate aldolase, class II: fba (RW095_18755), fba (RW095_32035).
  Prephenate => L-Arogenate. Oxaloacetate + L-Arogenate <=> L-Aspartate + Prephenate (R01731, EC 2.6.1.57). Catalysed by aromatic-amino-acid transaminase: RW095_21015, RW095_30920.
  L-Arogenate => L-Phenylalanine. L-Arogenate <=> L-Phenylalanine + H2O + CO2 (R00691, EC 4.2.1.51, 4.2.1.91). Catalysed by cyclohexadienyl dehydratase: RW095_34775; chorismate mutase / prephenate dehydratase: pheA.
  L-Serine => O-Acetyl-L-serine. L-Serine + Acetyl-CoA <=> O-Acetyl-L-serine + CoA (R00586, EC 2.3.1.30). Catalysed by serine O-acetyltransferase: epsC (RW095_17445), cysE (RW095_25590).
  D-Ribose 5-phosphate => 5-Phospho-alpha-D-ribose 1-diphosphate. ATP + D-Ribose 5-phosphate <=> AMP + 5-Phospho-alpha-D-ribose 1-diphosphate (R01049, EC 2.7.6.1). Catalysed by ribose-phosphate pyrophosphokinase: RW095_36880.
  3-Methyl-2-oxobutanoic acid => alpha-Isopropylmalate. alpha-Isopropylmalate + CoA <=> Acetyl-CoA + 3-Methyl-2-oxobutanoic acid + H2O (R01213, EC 2.3.3.13). Catalysed by 2-isopropylmalate synthase: leuA (RW095_24805), RW095_40825.
  alpha-Isopropylmalate => (2R,3S)-3-Isopropylmalate. (2R,3S)-3-Isopropylmalate <=> alpha-Isopropylmalate (R10170, EC 4.2.1.33). Catalysed by 3-isopropylmalate/(R)-2-methylmalate dehydratase large subunit: leuC; 3-isopropylmalate/(R)-2-methylmalate dehydratase small subunit: leuD.
  (2R,3S)-3-Isopropylmalate => 4-Methyl-2-oxopentanoate. (2R,3S)-3-Isopropylmalate + NAD+ <=> 4-Methyl-2-oxopentanoate + CO2 + NADH + H+ (R10052, EC 1.1.1.85). Catalysed by 3-isopropylmalate dehydrogenase: leuB.
  L-Glutamate => L-Glutamine. ATP + L-Glutamate + Ammonia <=> ADP + Orthophosphate + L-Glutamine (R00253, EC 6.3.1.2). Catalysed by glutamine synthetase: glnA (RW095_25130), RW095_28400.
  L-Glutamine => L-Glutamate. 2 L-Glutamate + NADP+ <=> L-Glutamine + 2-Oxoglutarate + NADPH + H+ (R00114, EC 1.4.1.13). Catalysed by glutamate synthase (NADPH) large chain: RW095_33590; glutamate synthase (NADPH) small chain: RW095_33585.
  L-Threonine <=> Glycine. L-Threonine <=> Glycine + Acetaldehyde (R00751, EC 4.1.2.48). Catalysed by threonine aldolase: ltaE (RW095_11870), RW095_24235.
  Glycine <=> L-Serine. 5,10-Methylenetetrahydrofolate + Glycine + H2O <=> Tetrahydrofolate + L-Serine (R00945, EC 2.1.2.1). Catalysed by glycine hydroxymethyltransferase: glyA (RW095_14765), glyA (RW095_14800), RW095_22325, glyA (RW095_37760).
  L-Serine => Pyruvate. L-Serine <=> Pyruvate + Ammonia (R00220, EC 4.3.1.17, 4.3.1.19). Catalysed by L-serine dehydratase: RW095_22515, RW095_34740; threonine dehydratase: RW095_27555, ilvA.
  2-Oxoglutarate <=> L-Glutamate. L-Alanine + 2-Oxoglutarate <=> Pyruvate + L-Glutamate (R00258, EC 2.6.1.2). Catalysed by alanine-synthesizing transaminase: RW095_27225.
  (S)-1-Pyrroline-5-carboxylate => L-Proline. L-Proline + NAD+ <=> (S)-1-Pyrroline-5-carboxylate + NADH + H+ (R01248, EC 1.5.1.2). Catalysed by pyrroline-5-carboxylate reductase: RW095_14780, proC.
  O-Acetyl-L-serine => S-Sulfo-L-cysteine. O-Acetyl-L-serine + Thiosulfate <=> S-Sulfo-L-cysteine + Acetate (R03132, EC 2.5.1.144). Catalysed by S-sulfo-L-cysteine synthase (O-acetyl-L-serine-dependent): cysM (RW095_23410).
  L-Histidinol => L-Histidine. L-Histidinol + 2 NAD+ + H2O <=> L-Histidine + 2 NADH + 2 H+ (R01158, EC 1.1.1.23). Catalysed by histidinol dehydrogenase: hisD.
  L-Leucine <=> 4-Methyl-2-oxopentanoate. L-Leucine + 2-Oxoglutarate <=> 4-Methyl-2-oxopentanoate + L-Glutamate (R01090, EC 2.6.1.42). Catalysed by branched-chain amino acid aminotransferase: RW095_32060.

Name of this pathway: Biosynthesis of amino acids - Paraburkholderia kirstenboschensis
KEGG pathway pkf01230
Class: Pathway map

This map presents a modular architecture of the biosynthesis pathways of twenty amino acids, which may be viewed as consisting of the core part and its extensions. The core part is the KEGG module for conversion of three-carbon compounds from glyceraldehyde-3P to pyruvate, together with the pathways around serine and glycine. This KEGG module is the most conserved one in the KEGG MODULE database and is found in almost all the completely sequenced genomes. The extensions are the pathways containing the reaction modules RM001, RM033, RM032, and RM002 for biosynthesis of branched-chain amino acids (left) and basic amino acids (bottom), and the pathways for biosynthesis of histidine and aromatic amino acids (top right). It is interesting to note that the so-called essential amino acids that cannot be synthesized in human and other organisms generally appear in these extensions. Furthermore, the bottom extension of basic amino acids appears to be most divergent containing multiple pathways for lysine biosynthesis and multiple gene sets for arginine biosynthesis.

Modules complete in this genome:
  Valine/isoleucine biosynthesis, pyruvate => valine / 2-oxobutanoate => isoleucine (M00019)
  Serine biosynthesis, glycerate-3P => serine (M00020)
  Shikimate pathway, phosphoenolpyruvate + erythrose-4P => chorismate (M00022)
  Tryptophan biosynthesis, chorismate => tryptophan (M00023)
  Phenylalanine biosynthesis, chorismate => phenylpyruvate => phenylalanine (M00024)
  Tyrosine biosynthesis, chorismate => HPP => tyrosine (M00025)
  Histidine biosynthesis, PRPP => histidine (M00026)
  Ornithine biosynthesis, glutamate => ornithine (M00028)
  Citrate cycle, first carbon oxidation, oxaloacetate => 2-oxoglutarate (M00010)
  Glycolysis, core module involving three-carbon compounds (M00002)
  PRPP biosynthesis, ribose-5P => PRPP (M00005)
  Pentose phosphate pathway, non-oxidative phase, fructose-6P => ribose-5P (M00007)
  Proline biosynthesis, glutamate => proline (M00015)
  Lysine biosynthesis, succinyl-DAP pathway, aspartate => lysine (M00016)
  Threonine biosynthesis, aspartate => homoserine => threonine (M00018)
  Isoleucine biosynthesis, threonine => 2-oxobutanoate => isoleucine (M00570)
  Leucine biosynthesis, 2-oxoisovalerate => 2-oxoisocaproate (M00432)
  Arginine biosynthesis, ornithine => arginine (M00844)
